Fructose and mannose metabolism in Escherichia coli FRIK920
Subsystem of AGORA2 Escherichia coli FRIK920, a genome-scale metabolic model of Escherichia coli FRIK920, version 2.01. It holds 33 reactions and 58 genes.

- Glycitol + NADP+ <-> Aldose + H+ + NADPH in the cytosol. Alditol:NADP+ 1-oxidoreductase, encoded by WP_001186359.1.
- Glycitol + NAD+ <-> Aldose + H+ + NADH in the cytosol. Alditol:NAD+ 1-oxidoreductase, encoded by WP_001186359.1.
- NADP+ + D-glucitol <-> D-glucose + H+ + NADPH in the cytosol. alpha-D-Glucose:NADP+ 1-oxidoreductase, encoded by WP_001186359.1.
- D-glucose <-> D-Fructose in the cytosol. xylose isomerase (EC 5.3.1.5), encoded by (ECFRIK920_RS25090 or WP_001149589.1) or (WP_000789986.1 or ECFRIK920_RS27040). MetaNetX MNXR93649.
- beta-D-Fructose 2-phosphate + H2O <-> D-Fructose + H+ + phosphate in the cytosol. D-Fructose 2-phosphate phosphatase, encoded by WP_001302045.1.
- ATP + D-Fructose -> ADP + D-Fructose 6-phosphate + H+ in the cytosol. Hexokinase (D-Fructose:ATP) (EC 2.7.1.1, 2.7.1.4), no gene assigned. KEGG R00867; MetaNetX MNXR100614.
- ADP + D-Fructose 6-phosphate <-> AMP + D-Fructose 1,6-bisphosphate + H+ in the cytosol. ADP:D-fructose-6-phosphate 1-phosphotransferase, encoded by WP_001300603.1 or ECFRIK920_RS29750 or WP_000621641.1.
- D-Mannitol 1-phosphate + NAD+ <-> D-Fructose 6-phosphate + H+ + NADH in the cytosol. mannitol-1-phosphate 5-dehydrogenase (EC 1.1.1.17), encoded by (ECFRIK920_RS25245 or WP_071525045.1 or WP_000645404.1) or (ECFRIK920_RS25245 or WP_000645404.1 or WP_071525045.1). MetaNetX MNXR83262.
- D-Mannose 6-phosphate <-> D-Fructose 6-phosphate in the cytosol. Mannose-6-Phosphate Isomerase (EC 5.3.1.8), encoded by WP_001170658.1 or ECFRIK920_RS15670 or ECFRIK920_RS15580 or ECFRIK920_RS12500. KEGG R01819; MetaNetX MNXR101382.
- NAD+ + D-Sorbitol 6-phosphate <-> D-Fructose 6-phosphate + H+ + NADH in the cytosol. sorbitol-6-phosphate dehydrogenase (EC 1.1.1.140), encoded by (WP_001195421.1 or ECFRIK920_RS27015 or ECFRIK920_RS20475) or (WP_001195421.1 or ECFRIK920_RS20475 or ECFRIK920_RS27015). MetaNetX MNXR84172.
- ATP + D-Fructose -> ADP + D-Fructose 1-phosphate + H+ in the cytosol. Ketohexokinase (EC 2.7.1.3), encoded by ECFRIK920_RS26750. Rhea 18148; KEGG R00866; MetaNetX MNXR100936.
- D-Fructose 1-phosphate <-> Dihydroxyacetone phosphate + D-Glyceraldehyde in the cytosol. D-Fructose 1-Phosphate D-Glyceraldehyde-3-Phosphate-Lyase (EC 4.1.2.13), encoded by (ECFRIK920_RS33065 or ECFRIK920_RS21705) or WP_000440775.1. Rhea 30854; KEGG R02568; MetaNetX MNXR99460.
- L-Fuculose 1-phosphate <-> Dihydroxyacetone phosphate + (S)-lactaldehyde in the cytosol. L-fuculose 1-phosphate aldolase (EC 4.1.2.17), encoded by ECFRIK920_RS20975 or ECFRIK920_RS22685. MetaNetX MNXR82812.
- L-Rhamnulose 1-phosphate <-> Dihydroxyacetone phosphate + (S)-lactaldehyde in the cytosol. Rhamnulose-1-phosphate aldolase (EC 4.1.2.19), encoded by WP_001179721.1 or ECFRIK920_RS26325. MetaNetX MNXR84117.
- ATP + D-Glyceraldehyde -> ADP + Glyceraldehyde 3-phosphate + H+ in the cytosol. Triokinase (EC 2.7.1.28), encoded by WP_001301934.1 or ECFRIK920_RS04470 or WP_000706349.1. KEGG R01059; MetaNetX MNXR104940.
- 2-(alpha-D-Mannosyl)-3-phosphoglycerate + H2O <-> H+ + 2(alpha-D-Mannosyl)-D-glycerate + phosphate in the cytosol. alpha-D-mannosyl-3-phosphoglycerate phosphohydrolase, encoded by WP_001303848.1.
- ATP + Erythritol <-> ADP + D-Erythritol 4-phosphate in the cytosol. ATP:erythritol 4-phosphotransferase, encoded by WP_000136788.1 or ECFRIK920_RS26455.
- beta-D-fructofuranose 2,6-bisphosphate(4-) + H2O -> D-Fructose 6-phosphate + phosphate in the cytosol. Fructose-2, 6-Bisphosphate 2-Phosphatase (EC 3.1.3.46), encoded by ECFRIK920_RS04270. KEGG R02731; MetaNetX MNXR99466.
- L-fucose <-> L-fuculose in the cytosol. L-fucose isomerase (EC 5.3.1.25), encoded by WP_001033898.1 or ECFRIK920_RS20985. MetaNetX MNXR2192.
- ATP + L-fuculose -> ADP + L-Fuculose 1-phosphate + H+ in the cytosol. L-fuculokinase (EC 2.7.1.51), encoded by ECFRIK920_RS20990 or WP_000808390.1. MetaNetX MNXR2193.
- ATP + L-fucose -> ADP + L-Fucose 1-phosphate + H+ in the cytosol. Fucokinase (EC 2.7.1.52), encoded by WP_000091263.1 or ECFRIK920_RS16980. MetaNetX MNXR99595.
- ATP + D-Mannose -> ADP + H+ + D-Mannose 6-phosphate in the cytosol. Hexokinase (D-Mannose:ATP) (EC 2.7.1.1, 2.7.1.7), no gene assigned. Rhea 11031; KEGG R01326; MetaNetX MNXR95795.
- D-Mannose 1-phosphate <-> D-Mannose 6-phosphate in the cytosol. Phosphomannomutase (EC 5.4.2.8), encoded by ECFRIK920_RS15665 or ECFRIK920_RS15575. Rhea 11143; KEGG R01818; MetaNetX MNXR101729.
- GDP + H+ + D-Mannose 1-phosphate -> GDP-alpha-D-mannose(2-) + phosphate in the cytosol. Mannose-1-Phosphate Guanylyltransferase (GDP) (EC 2.7.7.22), encoded by (ECFRIK920_RS15670 or ECFRIK920_RS15580) or (ECFRIK920_RS15670 or ECFRIK920_RS15580). Rhea 12908; KEGG R00883; MetaNetX MNXR101376.
- GDP-alpha-D-mannose(2-) -> GDP-4-dehydro-6-deoxy-alpha-D-mannose(2-) + H2O in the cytosol. GDP-D-Mannose Dehydratase (EC 4.2.1.47), encoded by WP_000169624.1 or ECFRIK920_RS15595 or ECFRIK920_RS15690 or WP_000048190.1. Rhea 23823; KEGG R00888; MetaNetX MNXR100377.
- GDP-4-dehydro-6-deoxy-alpha-D-mannose(2-) + H+ + NADPH -> GDP-L-fucose(2-) + NADP+ in the cytosol. GDP-L-Fucose Synthase (EC 1.1.1.271), encoded by ECFRIK920_RS15685 or ECFRIK920_RS15590. Rhea 18888; KEGG R05692; MetaNetX MNXR100108.
- H2O + mannotriose (beta-1,4) <-> D-Galactose + Melibiose in the cytosol. Alpha-galactosidase (EC 3.2.1.22), encoded by ECFRIK920_RS28110. MetaNetX MNXR79744.
- H2O + D-Mannitol 1-phosphate -> D-Mannitol + phosphate in the cytosol. mannitol 1 phosphatase, encoded by ECFRIK920_RS08005. MetaNetX MNXR33003.
- L-Rhamnose <-> L-Rhamnulose in the cytosol. L-rhamnose isomerase (EC 5.3.1.14), encoded by (WP_001301857.1 or ECFRIK920_RS26330) or (ECFRIK920_RS26330 or WP_001301857.1). MetaNetX MNXR4630.
- ATP + L-Rhamnulose -> ADP + H+ + L-Rhamnulose 1-phosphate in the cytosol. rhamnulokinase (EC 2.7.1.5), encoded by WP_000144081.1 or ECFRIK920_RS26335. MetaNetX MNXR4631.
- H2O + NAD+ + Salicylaldehyde <-> 2 H+ + NADH + Salicylic acid, o-Hydroxybenzoic acid in the cytosol. salicylaldehyde:NAD+ oxidoreductase, encoded by ECFRIK920_RS24165 or WP_000799956.1.
- NADPH + L-Sorbose 1-phosphate <-> NADP+ + D-Sorbitol 6-phosphate in the cytosol. L-sorbose 1-phosphate reductase (EC 1.1.1.-), encoded by WP_000858548.1 or ECFRIK920_RS26990. MetaNetX MNXR59462.
- NADP+ + xylitol <-> H+ + NADPH + aldehydo-D-xylose in the cytosol. Xylitol:NADP+ oxidoreductase (EC 1.1.1.179), encoded by WP_001186359.1.

Genes: WP_001300603.1, ECFRIK920_RS29750, WP_000621641.1, WP_001186359.1, WP_001303848.1, WP_001302045.1, WP_000136788.1, ECFRIK920_RS26455, ECFRIK920_RS33065, ECFRIK920_RS21705, WP_000440775.1, ECFRIK920_RS04270, WP_001033898.1, ECFRIK920_RS20985, ECFRIK920_RS20990, WP_000808390.1, ECFRIK920_RS20975, ECFRIK920_RS22685, WP_000091263.1, ECFRIK920_RS16980, ECFRIK920_RS15685, ECFRIK920_RS15590, WP_000169624.1, ECFRIK920_RS15595, ECFRIK920_RS15690, WP_000048190.1, ECFRIK920_RS26750, ECFRIK920_RS25245, WP_071525045.1, WP_000645404.1, ECFRIK920_RS15670, ECFRIK920_RS15580, WP_001170658.1, ECFRIK920_RS12500, ECFRIK920_RS28110, ECFRIK920_RS08005, ECFRIK920_RS15665, ECFRIK920_RS15575, WP_001301857.1, ECFRIK920_RS26330, WP_000144081.1, ECFRIK920_RS26335, WP_001179721.1, ECFRIK920_RS26325, WP_001195421.1, ECFRIK920_RS27015, ECFRIK920_RS20475, ECFRIK920_RS24165, WP_000799956.1, WP_000858548.1, ECFRIK920_RS26990, WP_001301934.1, ECFRIK920_RS04470, WP_000706349.1, ECFRIK920_RS25090, WP_001149589.1, WP_000789986.1, ECFRIK920_RS27040